Pathway: Polyketide sugar unit biosynthesis - Streptococcus gallolyticus subsp. gallolyticus ATCC 43143
KEGG pathway sgt00523
Organism: Streptococcus gallolyticus subsp. gallolyticus ATCC 43143 (Prokaryotes > Bacteria > Bacilli > Streptococcus)
Derived from the reference map by orthology, which does not show that the pathway is active here.
Class: Metabolism > Metabolism of terpenoids and polyketides

## dTDP-L-Rha biosynthesis, Glc-1P => dTDP-L-Rha (module M00793, complete in this genome)
1. D-Glucose 1-phosphate => dTDP-glucose. dTTP + D-Glucose 1-phosphate <=> Diphosphate + dTDP-glucose (R02328, EC 2.7.7.24). Catalysed by glucose-1-phosphate thymidylyltransferase: rfbA (SGGB_0814).
2. dTDP-glucose => dTDP-4-oxo-6-deoxy-D-glucose. dTDP-glucose <=> dTDP-4-oxo-6-deoxy-D-glucose + H2O (R06513, EC 4.2.1.46). Catalysed by dTDP-glucose 4,6-dehydratase: rfbB (SGGB_0817).
3. dTDP-4-oxo-6-deoxy-D-glucose <=> dTDP-4-dehydro-beta-L-rhamnose (R06514, EC 5.1.3.13). Catalysed by dTDP-4-dehydrorhamnose 3,5-epimerase: rfbC (SGGB_0815).
4. dTDP-4-dehydro-beta-L-rhamnose => dTDP-L-rhamnose. dTDP-L-rhamnose + NADP+ <=> dTDP-4-dehydro-beta-L-rhamnose + NADPH + H+ (R02777, EC 1.1.1.133). Catalysed by dTDP-4-dehydrorhamnose reductase: rfbD (SGGB_1375).

## Modules complete in this genome
* dTDP-L-Rha biosynthesis, Glc-1P => dTDP-L-Rha (M00793)
